pyruvate fermentation to (R)-acetoin I in an organism or community that the file does not name
Subsystem of protein (wtscott31/megasphaera-mjr8396c-gem), a genome-scale metabolic model of an organism or community that the file does not name. It holds 10 reactions and 2 genes.

1. Acetoin:NAD+ oxidoreductase (rxn01685_c0), EC 1.1.1.303
   NAD + ACTN <-> H+ + NADH + DTYL  (cytosol)
   Genes: WP_003808901.1

2. (R)-Acetoin:NAD+ oxidoreductase (rxn02049_c0), EC 1.1.1.303
   NADP + ACTN <-> H+ + NADPH + DTYL  (cytosol)
   Genes: WP_003808901.1

3. (R)-Acetoin:NAD+ oxidoreductase (rxn15373_c0), EC 1.1.1.303
   NAD + (-)-acetoin <-> H+ + NADH + DTYL  (cytosol)
   Genes: WP_003808901.1

4. pyruvate:pyruvate acetaldehydetransferase (decarboxylating) (rxn00003_c0), EC 2.2.1.6
   H+ + 2 Pyruvate -> CO2 + ALCTT  (cytosol)
   Genes: WP_148304126.1

5. 2-Acetolactate pyruvate-lyase (carboxylating) (rxn02185_c0), EC 2.2.1.6
   ALCTT + TPP <-> Pyruvate + 2-Hydroxyethyl-ThPP  (cytosol)
   Genes: WP_148304126.1

6. pyruvate:thiamin diphosphate acetaldehydetransferase (decarboxylating) (rxn00011_c0), EC 2.2.1.6
   H+ + Pyruvate + TPP -> CO2 + 2-Hydroxyethyl-ThPP  (cytosol)
   Genes: WP_148304126.1

7. (S)-2-Aceto-2-hydroxybutanoate pyruvate-lyase (carboxylating) (rxn03194_c0), EC 2.2.1.6
   2-Hydroxyethyl-ThPP + 2-Oxobutyrate <-> TPP + 2-Aceto-2-hydroxybutanoate  (cytosol)
   Genes: WP_148304126.1

8. (S)-2-Acetolactate pyruvate-lyase (carboxylating) (rxn15491_c0), EC 2.2.1.6
   TPP + (2S)-2-hydroxy-2-methyl-3-oxobutanoate <-> Pyruvate + 2-Hydroxyethyl-ThPP  (cytosol)
   Genes: WP_148304126.1

9. pyruvate:2-oxobutanoate acetaldehydetransferase (decarboxylating) (rxn08043_c0), EC 2.2.1.6
   H+ + Pyruvate + 2-Oxobutyrate -> CO2 + 2-Aceto-2-hydroxybutanoate  (cytosol)
   Genes: WP_148304126.1

10. pyruvate:pyruvate acetaldehydetransferase (decarboxylating) (rxn15021_c0), EC 2.2.1.6
   H+ + 2 Pyruvate -> CO2 + (2S)-2-hydroxy-2-methyl-3-oxobutanoate  (cytosol)
   Genes: WP_148304126.1